Toluene degradation in Providencia stuartii (strain MRSN 2154)
Subsystem of Path2Models BMID000000142831, a genome-scale metabolic model of Providencia stuartii (strain MRSN 2154). It holds 2 reactions and 3 genes.
The model assigns no subsystems; reactions are grouped by the KEGG pathway of their KEGG reaction, so a group may be only a fragment of its pathway. Arrows are two-way because the pipeline did not curate directions.

1. Toluene,NADPH:oxogen oxidoreductase (3-hydroxylating), EC 1.14.13.-
   H2O + 3-phenylphenol + NADP(+) ⇌ H(+) + dioxygen + NADPH + toluene  (intracellular)
   Genes: S70_15805

2. toluene,NADH:oxygen oxidoreductase (1,2-hydroxylating), EC 1.14.12.11
   H(+) + NADH(2-) + dioxygen + toluene ⇌ toluene-cis-1,2-dihydrodiol + NAD(+)  (intracellular)
   Genes: S70_19015 or S70_19045

Genes: S70_19015, S70_19045, S70_15805